Vibrio cholerae infection - Pseudomonas aeruginosa PAO1-VE2
KEGG pathway paei05110
Organism: Pseudomonas aeruginosa PAO1-VE2 (Prokaryotes > Bacteria > other Gammaproteobacteria > Pseudomonas)
Derived from the reference map by orthology, which does not show that the pathway is active here.
Class: Human Diseases > Infectious disease: bacterial

Cholera toxin (CTX) is one of the main virulence factors of Vibrio cholerae. Once secreted, CTX B-chain (CTXB) binds to ganglioside GM1 on the surface of the host's cells. After binding takes place, the entire CTX complex is carried from plasma membrane (PM) to endoplasmic reticulum (ER). In the ER, the A-chain (CTXA) is recognized by protein disulfide isomerase (PDI), unfolded, and delivered to the membrane where the membrane-associated ER-oxidase, Ero1, oxidizes PDI to release the CTXA into the protein-conducting channel, Sec61. CTXA is then retro-translocated to the cytosol and induces water and electrolyte secretion by increasing cAMP levels via adenylate cyclase (AC) to exert toxicity. Other than CTX, Vibrio cholerae generates several toxins that are perilous to eukaryotic cells. Zonula occludens toxin (ZOT) causes tight junction disruption through protein kinase C-dependent actin polymerization. RTX toxin (RtxA) causes actin depolymerization by covalently cross-linking actin monomers into dimers, trimers, and higher multimers. Vibrio cholerae cytolysin (VCC) is an important pore-forming toxin. The assembly of VCC anion channels in cells cause vacuolization and lysis.

## Genes
N296_747: zonular occludens toxin family protein [K10954]
